One subsystem of ML_bin_26_pep (JianfengLiu1/Biohydrogen_GEMs_iMeta), a genome-scale metabolic model of an organism or community that the file does not name: 7 reactions and 4 genes.
The model file names no subsystems; reactions are grouped by the subsystem or pathway that their identifiers have in BiGG, VMH, KEGG or MetaCyc, so a group may be only a fragment of its pathway.

1. Acetyl-CoA carboxylase, EC 6.4.1.2
   Acetyl-CoA + ATP + Bicarbonate → ADP + H+ + Malonyl CoA + Phosphate  (cytosol)
   Genes: ML_bin_26_GM001391

2. Malonyl-CoA-ACP transacylase, EC 2.3.1.-, 2.3.1.0, 2.3.1.39, 2.3.1.85, 2.3.1.86
   Acyl carrier protein + Malonyl CoA ⇌ CoA + Malonyl-[acyl-carrier protein]  (cytosol)
   Genes: ML_bin_26_GM001846 and ML_bin_26_GM001848

3. Acyl-CoA dehydrogenase (octanoyl-CoA), EC 1.3.3.6, 1.3.8.7, 1.3.8.8, 1.3.99.-, 1.3.99.3
   FAD + Octanoyl-CoA (n-C8:0CoA) ⇌ FADH2 + Trans-Oct-2-enoyl-CoA  (cytosol)

4. 3-cis-2-trans-enoyl-CoA isomerase, EC 5.3.3.8
   Tetradecenoyl-CoA (n-C14:1CoA) ⇌ Trans-Tetradec-2-enoyl-CoA  (cytosol)

5. 3-cis-2-trans-enoyl-CoA isomerase, EC 5.3.3.8
   Hexadecenoyl-CoA (n-C16:1CoA) ⇌ Trans-Hexadec-2-enoyl-CoA  (cytosol)

6. Acyl-CoA dehydrogenase (butanoyl-CoA), EC 1.3.3.6, 1.3.8.1, 1.3.8.7, 1.3.99.-, 1.3.99.3
   Butanoyl-CoA + FAD → Crotonoyl-CoA + FADH2  (cytosol)

7. Acyl-CoA dehydrogenase (butanoyl-CoA)
   Crotonoyl-CoA + FADH2 → Butanoyl-CoA + FAD  (cytosol)
   Genes: ML_bin_26_GM002225

Subsystem: Membrane Lipid Metabolism